One subsystem of SRR9275409.asm1 (Gibbons-Lab/2021_microbiome_course_data), a genome-scale metabolic model of an organism or community that the file does not name: 6 reactions and 7 genes.
The model file names no subsystems; reactions are grouped by the subsystem or pathway that their identifiers have in BiGG, VMH, KEGG or MetaCyc, so a group may be only a fragment of its pathway.

1. Beta-glucosidase, EC 3.2.1.21, 3.2.1.74
   Cellobiose + H2O <-> 2 D-Glucose  (cytosol)
   Genes: k141_108_17
   KEGG R00306, R06104; MetaNetX MNXR96241

2. Beta-glucoside kinase
   ATP + Cellobiose + H2O -> ADP + D-Glucose 6-phosphate + D-Glucose + H+  (cytosol)
   Genes: k141_108_78
   MetaNetX MNXR96243

3. Alpha glucosidase, EC 3.2.1.20
   H2O + Maltose -> 2 D-Glucose  (cytosol)
   Genes: k141_108_97 or k141_26_15 or k141_26_23
   KEGG R00028; MetaNetX MNXR101350

4. PGMT_2
   Beta D Glucose 1 phosphate -> D-Glucose 6-phosphate  (cytosol)
   Genes: k141_23_12

5. 1 4 alpha glucan branching enzyme  glyg4n   bglyg4n
   Glycogen 4 units linear glucan -> Branching glycogen 4 units  (cytosol)
   Genes: k141_33_91

6. Glycogen debranching enzyme  bglyg4n   glyg4n
   Branching glycogen 4 units -> Glycogen 4 units linear glucan  (cytosol)

Genes: k141_108_17, k141_108_78, k141_33_91, k141_108_97, k141_26_15, k141_26_23, k141_23_12

Subsystem: Starch and sucrose metabolism